CoA synthesis in Staphylococcus aureus subsp. aureus USA300_FPR3757
Subsystem of AGORA 1.03 Staphylococcus aureus subsp. aureus USA300_FPR3757, a genome-scale metabolic model of Staphylococcus aureus subsp. aureus USA300_FPR3757. It holds 11 reactions and 12 genes.

- apoprotein + CoA → acyl carrier protein + H+ + adenosine 3,5-bismonophosphate(4-) in the cytosol. acyl-carrier protein synthase (EC 2.7.8.7), encoded by g.1556.peg.1311.
- 2-Dehydropantoate ⇌ 3-methyl-2-oxobutanoate + formaldehyde in the cytosol. 2 dehydropantoate formaldehyde lyase 3 methyl 2 oxobutanoate forming, encoded by g.1556.peg.30.
- 3-methyl-2-oxobutanoate + H2O + 5,10-Methylenetetrahydrofolate → 2-Dehydropantoate + 5,6,7,8-Tetrahydrofolate in the cytosol. 3-methyl-2-oxobutanoate hydroxymethyltransferase (EC 2.1.2.11), encoded by 451515.3.peg.2711.
- 2-Dehydropantoate + H+ + NADPH ⇌ NADP+ + (R)-Pantoate in the cytosol. 2 dehydropantoate 2 reductase, encoded by 451515.3.peg.2548 or 451515.3.peg.2712.
- beta-alanine + ATP + (R)-Pantoate → AMP + H+ + (R)-Pantothenate + Diphosphate in the cytosol. pantothenate synthase (EC 6.3.2.1), encoded by 451515.3.peg.2710.
- ATP + (R)-Pantothenate → D-4-Phosphopantothenate + ADP + H+ in the cytosol. Pantothenate Kinase (EC 2.7.1.33), encoded by 451515.3.peg.2224.
- D-4-Phosphopantothenate + ATP + L-cysteine → N-((R)-4-Phosphopantothenoyl)-L-cysteine + AMP + H+ + Diphosphate in the cytosol. Phosphopantothenate-Cysteine Ligase (EC 6.3.2, 6.3.2.5), encoded by 451515.3.peg.1215.
- N-((R)-4-Phosphopantothenoyl)-L-cysteine + H+ → CO2 + Pantetheine 4-phosphate in the cytosol. Phosphopantothenoylcysteine Decarboxylase (EC 4.1.1.36), encoded by 451515.3.peg.1215 or 451515.3.peg.1923.
- ATP + H+ + Pantetheine 4-phosphate → Dephospho-CoA + Diphosphate in the cytosol. Phosphopantetheine Adenylyltransferase (Ec 2.7.7.3), encoded by 451515.3.peg.1122.
- ATP + Dephospho-CoA → ADP + CoA + H+ in the cytosol. Dephospho Coenzyme A Kinase (EC 2.7.1.24), encoded by 451515.3.peg.1784.
- D-4-Phosphopantothenate + CTP + L-cysteine → N-((R)-4-Phosphopantothenoyl)-L-cysteine + CMP + H+ + Diphosphate in the cytosol. (R)-4-Phosphopantothenate:L-Cysteine Ligase Ec:6.3.2.5, encoded by g.1556.peg.374.